Reactions with no subsystem in Lactiplantibacillus plantarum (part 1 of 2)
Subsystem of Lactobacillus plantarum strain 2003wt genome assembly (Tjmoutinho/Lactobacillus), a genome-scale metabolic model of Lactiplantibacillus plantarum. It holds 277 reactions and 235 genes.

reaction | equation | compartment | EC | gene rule | PMID
rxn00390_c: N-Acyl-L-aspartate amidohydrolase | H2O + N-Acyl-L-aspartate ⇌ L-Aspartate + Carboxylic acid | cytosol | 3.5.1.15 | 1590_._550_._peg_._2039 | -
rxn12637_c: aminopeptidase | H2O + gly-asp-L ⇌ Glycine + L-Aspartate | cytosol | 3.4.13.18 | 1590_._550_._peg_._2377 or 1590_._550_._peg_._2974 | -
rxn12846_c: Gly-Phe aminopeptidase | H2O + Gly-Phe ⇌ Glycine + L-Phenylalanine | cytosol | 3.4.11.2 | 1590_._550_._peg_._2377 or 1590_._550_._peg_._2974 | -
rxn12641_c: aminopeptidase | H2O + L-alanylglycine ⇌ Glycine + L-Alanine | cytosol | 3.4.13.18 | 1590_._550_._peg_._2377 or 1590_._550_._peg_._2974 | -
rxn12847_c: Gly-Try aminopeptidase | H2O + Gly-Tyr ⇌ Glycine + L-Tyrosine | cytosol | 3.4.11.2 | 1590_._550_._peg_._2377 or 1590_._550_._peg_._2974 | -
rxn12646_c: aminopeptidase | H2O + Gly-Gln ⇌ Glycine + L-Glutamine | cytosol | 3.4.13.18 | 1590_._550_._peg_._2377 or 1590_._550_._peg_._2974 | -
rxn12844_c: Gly-Cys aminopeptidase | H2O + Gly-Cys ⇌ Glycine + L-Cysteine | cytosol | 3.4.11.2 | 1590_._550_._peg_._2377 or 1590_._550_._peg_._2974 | -
rxn12634_c: methionyl aminopeptidase | H2O + gly-glu-L ⇌ L-Glutamate + Glycine | cytosol | - | 1590_._550_._peg_._2377 or 1590_._550_._peg_._2974 | -
rxn01210_c: 10-Formyltetrahydrofolate:L-glutamate ligase (ADP-forming) | ATP + L-Glutamate + 10-Formyltetrahydrofolate → ADP + Phosphate + H+ + 10-Formyl-THF-L-glutamate | cytosol | 6.3.2.12, 6.3.2.17 | (1590_._550_._peg_._3293 or 1590_._550_._peg_._378) and (1590_._550_._peg_._3293 or 1590_._550_._peg_._378) | -
rxn12640_c: methionyl aminopeptidase | H2O + ala-L-glu-L ⇌ L-Glutamate + L-Alanine | cytosol | - | 1590_._550_._peg_._2377 or 1590_._550_._peg_._2974 | -
rxn02339_c: 4-Hydroxy-L-glutamate:2-oxoglutarate aminotransferase | 2-Oxoglutarate + 4-Hydroxy-L-glutamate ⇌ L-Glutamate + 4-Hydroxy-2-oxoglutarate | cytosol | 2.6.1.23 | 1590_._550_._peg_._1153 or 1590_._550_._peg_._1154 or 1590_._550_._peg_._1176 or 1590_._550_._peg_._1178 or 1590_._550_._peg_._2329 or 1590_._550_._peg_._2641 or 1590_._550_._peg_._3111 | -
rxn00181_c: ATP:L-glutamate 1-phosphotransferase | ATP + L-Glutamate + H+ ⇌ ADP + L-Glutamyl 1-phosphate | cytosol | 2.7.2.13 | 1590_._550_._peg_._3064 | -
bio1: GramPositiveBiomass auto biomass | 41.2914 ATP + 0.00793966 NAD + 0.00793966 NADP + 0.00793966 CoA + 0.00793966 FAD + 0.00793966 Pyridoxal phosphate + 0.00793966 S-Adenosyl-L-methionine + 0.261005 L-Glutamate + 0.00793966 Heme + 0.00793966 Mn2+ + 0.409331 Glycine + 0.00793966 Zn2+ + 0.267561 L-Alanine + 0.0424026 GTP + 0.323695 L-Lysine + 0.148326 L-Aspartate + 0.00793966 GSH + 0.00793966 Sulfate + 0.193398 L-Arginine + 0.0261242 CTP + 0.261005 L-Glutamine + 0.216753 L-Serine + 0.00793966 TPP + 0.00793966 Cu2+ + 0.113498 L-Methionine + 0.0282247 UTP + 0.00793966 Ca2+ + 0.0544956 L-Tryptophan + 0.176189 L-Phenylalanine + 41.257 H+ + 0.11104 L-Tyrosine + 0.056954 L-Cysteine + 0.00793966 Tetrahydrofolate + 0.00793966 Cl- + 0.34746 L-Leucine + 0.0148914 dATP + 0.00793966 Putrescine + 0.0819482 L-Histidine + 0.161028 L-Proline + 0.148326 L-Asparagine + 0.00793966 Co2+ + 0.307716 L-Valine + 0.186842 L-Threonine + 0.00793966 Calomide + 0.00793966 10-Formyltetrahydrofolate + 0.00793966 K+ + 0.00793966 Riboflavin + 0.0119835 dGTP + 0.00793966 Mg + 0.00793966 Spermidine + 0.270429 L-Isoleucine + 0.00793966 5-Methyltetrahydrofolate + 0.0119835 dCTP + 0.0148914 TTP + 0.00793966 Siroheme + 0.00180606 Bactoprenyl diphosphate + 0.00793966 Fe2+ + 0.00793966 fe3 + 0.00180606 tcam + 0.00793966 ACP + 0.00793966 2-Demethylmenaquinone 8 + 0.00793966 Menaquinone 8 + 0.00858713 phosphatidylethanolamine dioctadecanoyl + 0.00858713 Phosphatidylglycerol dioctadecanoyl + 0.00793966 Ubiquinone-8 + 0.00180606 Peptidoglycan polymer (n subunits) + 0.00180606 glycerol teichoic acid (n=45), linked, unsubstituted + 0.00180606 glycerol teichoic acid (n=45), linked, D-ala substituted + 0.00180606 glycerol teichoic acid (n=45), linked, glucose substituted + 0.00858713 Diisoheptadecanoylphosphatidylethanolamine + 0.00858713 Dianteisoheptadecanoylphosphatidylethanolamine + 0.00858713 Diisoheptadecanoylphosphatidylglycerol + 0.00858713 Dianteisoheptadecanoylphosphatidylglycerol + 0.00180606 Stearoyllipoteichoic acid (n=24), linked, unsubstituted + 0.00180606 Isoheptadecanoyllipoteichoic acid (n=24), linked, unsubstituted + 0.00180606 Anteisoheptadecanoyllipoteichoic acid (n=24), linked, unsubstituted + 0.00180606 Stearoyllipoteichoic acid (n=24), linked, glucose substituted + 0.00180606 Isoheptadecanoyllipoteichoic acid (n=24), linked, glucose substituted + 0.00180606 Anteisoheptadecanoyllipoteichoic acid (n=24), linked, glucose substituted + 0.00180606 Stearoyllipoteichoic acid (n=24), linked, N-acetyl-D-glucosamine + 0.00180606 Isoheptadecanoyllipoteichoic acid (n=24), linked, N-acetyl-D-glucosamine + 0.00180606 Anteisoheptadecanoyllipoteichoic acid (n=24), linked, N-acetyl-D-glucosamine + 0.00180606 Stearoyllipoteichoic acid (n=24), linked, D-alanine substituted + 0.00180606 Isoheptadecanoyllipoteichoic acid (n=24), linked, D-alanine substituted + 0.00180606 Anteisoheptadecanoyllipoteichoic acid (n=24), linked, D-alanine substituted + 0.00858713 Stearoylcardiolipin (B. subtilis) + 0.00858713 Isoheptadecanoylcardiolipin (B. subtilis) + 0.00858713 Anteisoheptadecanoylcardiolipin (B. subtilis) + Protein biosynthesis + DNA replication + RNA transcription → 45.354 H2O + 41.257 ADP + 41.2491 Phosphate + 0.184896 PPi + 0.00793966 Dimethylbenzimidazole + 0.00793966 Cobinamide + Biomass + 0.00793966 apo-ACP + 0.00722423 Peptidoglycan polymer (n-1 subunits) | cytosol | - | - | -
rxn10195_c: Teichoic acid (glucose substituted) export | Prenol-45n teichoic acid-glucose substituted + Peptidoglycan polymer (n-1 subunits) ⇌ H+ + Undecaprenylphosphate + glycerol teichoic acid (n=45), linked, glucose substituted | cytosol | 3.6.3.40 | 1590_._550_._peg_._2141 and 1590_._550_._peg_._2142 | -
rxn10194_c: Teichoic acid (unsubstituted) export | Prenol-45n teichoic acid + Peptidoglycan polymer (n-1 subunits) ⇌ H+ + Undecaprenylphosphate + glycerol teichoic acid (n=45), linked, unsubstituted | cytosol | 3.6.3.40 | 1590_._550_._peg_._2141 and 1590_._550_._peg_._2142 | -
rxn10196_c: Teichoic acid (D-alanine substituted) export | Prenol-45n teichoic acid-alanine substituted + Peptidoglycan polymer (n-1 subunits) ⇌ H+ + Undecaprenylphosphate + glycerol teichoic acid (n=45), linked, D-ala substituted | cytosol | 3.6.3.40 | 1590_._550_._peg_._2141 and 1590_._550_._peg_._2142 | -
rxn10199_c: Peptidoglycan subunit synthesis | Undecaprenyl-diphospho-N-acetylmuramoyl--N-acetylglucosamine-L-ala-D-glu-meso-2-6-diaminopimeloyl-D-ala-D-ala + Peptidoglycan polymer (n-1 subunits) ⇌ Bactoprenyl diphosphate + Peptidoglycan polymer (n subunits) | cytosol | - | 1590_._550_._peg_._1173 or 1590_._550_._peg_._2630 | -
rxn12644_c: methionyl aminopeptidase | H2O + ala-L-Thr-L ⇌ L-Alanine + L-Threonine | cytosol | - | 1590_._550_._peg_._2377 or 1590_._550_._peg_._2974 | -
rxn12639_c: aminopeptidase | H2O + Ala-Gln ⇌ L-Alanine + L-Glutamine | cytosol | 3.4.13.18 | 1590_._550_._peg_._2377 or 1590_._550_._peg_._2974 | -
rxn12633_c: aminopeptidase | H2O + ala-L-asp-L ⇌ L-Alanine + L-Aspartate | cytosol | 3.4.13.18 | 1590_._550_._peg_._2377 or 1590_._550_._peg_._2974 | -
rxn12642_c: aminopeptidase | H2O + Ala-His ⇌ L-Alanine + L-Histidine | cytosol | 3.4.13.18 | 1590_._550_._peg_._2377 or 1590_._550_._peg_._2974 | -
rxn12636_c: methionyl aminopeptidase | H2O + H+ + met-L-ala-L ⇌ L-Alanine + L-Methionine | cytosol | - | 1590_._550_._peg_._2377 or 1590_._550_._peg_._2974 | -
rxn12635_c: aminopeptidase | H2O + Gly-Met ⇌ Glycine + L-Methionine | cytosol | 3.4.13.18 | 1590_._550_._peg_._2377 or 1590_._550_._peg_._2974 | -
rxn12845_c: Gly-Leu aminopeptidase | H2O + Gly-Leu ⇌ Glycine + L-Leucine | cytosol | 3.4.11.2 | 1590_._550_._peg_._2377 or 1590_._550_._peg_._2974 | -
rxn03094_c: Glycodeoxycholate amidohydrolase | H2O + Glycodeoxycholate ⇌ Glycine + Deoxycholate | cytosol | 3.5.1.24 | 1590_._550_._peg_._586 | -
rxn12645_c: methionyl aminopeptidase | H2O + gly-asn-L ⇌ Glycine + L-Asparagine | cytosol | - | 1590_._550_._peg_._2377 or 1590_._550_._peg_._2974 | -
rxn03095_c: Taurodeoxycholate amidohydrolase | H2O + Taurodeoxycholate ⇌ Taurine + Deoxycholate | cytosol | 3.5.1.24 | 1590_._550_._peg_._586 | -
rxn00859_c: L-Histidinol:NAD+ oxidoreductase | H2O + 2 NAD + L-Histidinol ⇌ 2 NADH + 3 H+ + L-Histidine | cytosol | 1.1.1.23 | 1590_._550_._peg_._2739 | -
rxn09310_c: thiazole phosphate synthesis | ATP + L-Tyrosine + L-Cysteine + 1-deoxy-D-xylulose5-phosphate → H2O + CO2 + PPi + AMP + L-Alanine + 2 H+ + 4-Methyl-5--2-phosphoethyl-thiazole + 4-Hydroxy-benzylalcohol | cytosol | - | 1590_._550_._peg_._1908 | -
rxn01816_c: O-Succinyl-L-homoserine succinate-lyase (adding cysteine) | Succinate + H+ + Cystathionine ⇌ L-Cysteine + O-Succinyl-L-homoserine | cytosol | 2.5.1.48 | 1590_._550_._peg_._2055 | -
rxn06062_c: O-Acylcarnitine acylhydrolase | H2O + O-Acylcarnitine ⇌ Carboxylic acid + H+ + Carnitine | cytosol | 3.1.1.28 | 1590_._550_._peg_._1944 | -
rxn07056_c: rxn07056 | H2O + Amide ⇌ NH3 + Carboxylic acid | cytosol | 3.5.1.1, 3.5.1.12, 3.5.1.19 | 1590_._550_._peg_._2586 or 1590_._550_._peg_._2730 or 1590_._550_._peg_._3413 | -
rxn10298_c: palmitoyl-lipoteichoic acid synthesis (n=24), linked, glucose substituted | 24 UDP-glucose + Palmitoyllipoteichoic acid (n=24), linked, unsubstituted ⇌ 24 UDP + Palmitoyllipoteichoic acid (n=24), linked, glucose substituted | cytosol | 2.4.1.52 | 1590_._550_._peg_._1016 or 1590_._550_._peg_._1024 or 1590_._550_._peg_._1025 or 1590_._550_._peg_._1026 | -
rxn05457_c: [Acyl-carrier-protein] acetyltransferase | CoA + Myristoyl-ACP ⇌ Myristoyl-CoA + ACP | cytosol | - | 1590_._550_._peg_._2902 | -
rxn05459_c: stearyl-ACP:[acyl-carrier-protein] transferase | CoA + H+ + Octodecanoyl-ACP ⇌ strcoa + ACP | cytosol | 2.3.1.3 | 1590_._550_._peg_._2902 | -
rxn05453_c: 13-methyl-tetra-decanoyl-ACP:[acyl-carrier-protein] transferase | CoA + 2 H+ + 13-methyl-tetra-decanoyl-ACP ⇌ fa3coa + ACP | cytosol | 2.3.1.0 | 1590_._550_._peg_._2902 | -
rxn05358_c: 2-methylbutanoyl-CoA:[acyl-carrier-protein] transferase | 2-Methylbutyryl-CoA + ACP ⇌ CoA + H+ + 2-methylbutyryl-ACP | cytosol | 2.3.1.0 | 1590_._550_._peg_._2902 | -
rxn05359_c: 4-methyl-3-oxo-hexanoyl-ACP:malonyl-[acyl-carrier-protein] C-acyltransferase (decarboxylating) | Malonyl-acyl-carrierprotein- + 2-methylbutyryl-ACP → CO2 + ACP + 4-methyl-3-oxo-hexanoyl-ACP | cytosol | 2.3.1.0 | (1590_._550_._peg_._2445 or 1590_._550_._peg_._2904) and 1590_._550_._peg_._2900 | -
rxn05408_c: 2-methylpropionyl-CoA:[acyl-carrier-protein] transferase | Isobutyryl-CoA + ACP ⇌ CoA + H+ + isobutyryl-ACP | cytosol | 2.3.1.0 | 1590_._550_._peg_._2902 | -
rxn05409_c: 2-methylpropionyl-ACP:malonyl-[acyl-carrier-protein] C-acyltransferase (decarboxylating) | Malonyl-acyl-carrierprotein- + isobutyryl-ACP → CO2 + ACP + 4-methyl-3-oxo-pentanoyl-ACP | cytosol | 2.3.1.0 | (1590_._550_._peg_._2445 or 1590_._550_._peg_._2904) and 1590_._550_._peg_._2900 | -
rxn05452_c: 14-methyl-hexa-decanoyl-ACP:[acyl-carrier-protein] transferase | CoA + 2 H+ + 14-methyl-hexa-decanoyl-ACP ⇌ fa12coa + ACP | cytosol | 2.3.1.0 | 1590_._550_._peg_._2902 | -
rxn10206_c: anteisoheptadecanoyl-glycerol-3-phosphate O-acyltransferase | Glycerol-3-phosphate + fa12coa → CoA + 1-anteisoheptadecanoyl-sn-glycerol 3-phosphate | cytosol | 2.3.1.15 | - | -
rxn10215_c: anteisoheptadecanoyl-1-acylglycerol-3-phosphate O-acyltransferase | fa12coa + 1-anteisoheptadecanoyl-sn-glycerol 3-phosphate → CoA + H+ + 1,2-dianteisoheptadecanoyl-sn-glycerol 3-phosphate | cytosol | 2.3.1.51 | - | -
rxn10221_c: anteisoheptadecanoyl-phosphatidate cytidylyltransferase | CTP + 1,2-dianteisoheptadecanoyl-sn-glycerol 3-phosphate ⇌ PPi + H+ + CDP-1,2-dianteisoheptadecanoylglycerol | cytosol | 2.7.7.41 | 1590_._550_._peg_._1773 | -
rxn10260_c: anteisoheptadecanoyl-CDPdiacylglycerol:sn-glycerol-3-phosphate 3-phosphatidyltransferase | Glycerol-3-phosphate + CDP-1,2-dianteisoheptadecanoylglycerol ⇌ CMP + Dianteisoheptadecanoylphosphatidylglycerophosphate | cytosol | 2.7.8.5 | 1590_._550_._peg_._394 | -
rxn10266_c: anteisoheptadecanoyl-Phosphatidylglycerophosphate phosphohydrolase | H2O + Dianteisoheptadecanoylphosphatidylglycerophosphate → Phosphate + H+ + Dianteisoheptadecanoylphosphatidylglycerol | cytosol | 3.1.3.27 | - | -
rxn10338_c: anteisoheptadecanoyl-cardiolipin synthase | 2 Dianteisoheptadecanoylphosphatidylglycerol → Glycerol + Anteisoheptadecanoylcardiolipin (B. subtilis) | cytosol | - | - | -
rxn08669_c: Glycerophosphodiester phosphodiesterase (Glycerophosphoglycerol) | H2O + Glycerophosphoglycerol ⇌ H+ + Glycerol-3-phosphate + Glycerol | cytosol | 3.1.4.46 | 1590_._550_._peg_._2018 or 1590_._550_._peg_._2989 | -
rxn10262_c: isopentadecanoyl-CDPdiacylglycerol:sn-glycerol-3-phosphate 3-phosphatidyltransferase | Glycerol-3-phosphate + CDP-1,2-diisopentadecanoylglycerol ⇌ CMP + Diisopentadecanoylphosphatidylglycerophosphate | cytosol | 2.7.8.5 | 1590_._550_._peg_._394 | -
rxn10263_c: anteisopentadecanoyl-CDPdiacylglycerol:sn-glycerol-3-phosphate 3-phosphatidyltransferase | Glycerol-3-phosphate + CDP-1,2-dianteisopentadecanoylglycerol ⇌ CMP + Dianteisopentadecanoylphosphatidylglycerophosphate | cytosol | 2.7.8.5 | 1590_._550_._peg_._394 | -
rxn09111_c: Phosphatidylglycerol synthase (n-C16:0) | Glycerol-3-phosphate + CDP-1,2-dihexadecanoylglycerol ⇌ CMP + Phosphatidylglycerophosphate dihexadecanoyl | cytosol | 2.7.8.5 | 1590_._550_._peg_._394 | -
rxn09114_c: Phosphatidylglycerol synthase (n-C18:1) | Glycerol-3-phosphate + CDP-1,2-dioctadec-11-enoylglycerol ⇌ CMP + Phosphatidylglycerophosphate dioctadec-11-enoyl | cytosol | 2.7.8.5 | 1590_._550_._peg_._394 | -
rxn10264_c: isohexadecanoyl-CDPdiacylglycerol:sn-glycerol-3-phosphate 3-phosphatidyltransferase | Glycerol-3-phosphate + CDP-1,2-diisohexadecanoylglycerol ⇌ CMP + Diisohexadecanoylphosphatidylglycerophosphate | cytosol | 2.7.8.5 | 1590_._550_._peg_._394 | -
rxn09113_c: Phosphatidylglycerol synthase (n-C18:0) | Glycerol-3-phosphate + CDP-1,2-dioctadecanoylglycerol ⇌ CMP + Phosphatidylglycerophosphate dioctadecanoyl | cytosol | 2.7.8.5 | 1590_._550_._peg_._394 | -
rxn09110_c: Phosphatidylglycerol synthase (n-C14:1) | Glycerol-3-phosphate + CDP-1,2-ditetradec-7-enoylglycerol ⇌ CMP + Phosphatidylglycerophosphate ditetradec-7-enoyl | cytosol | 2.7.8.5 | 1590_._550_._peg_._394 | -
rxn09109_c: Phosphatidylglycerol synthase (n-C14:0) | Glycerol-3-phosphate + CDP-1,2-ditetradecanoylglycerol ⇌ CMP + Phosphatidylglycerophosphate ditetradecanoyl | cytosol | 2.7.8.5 | 1590_._550_._peg_._394 | -
rxn10259_c: isoheptadecanoyl-CDPdiacylglycerol:sn-glycerol-3-phosphate 3-phosphatidyltransferase | Glycerol-3-phosphate + CDP-1,2-diisoheptadecanoylglycerol ⇌ CMP + Diisoheptadecanoylphosphatidylglycerophosphate | cytosol | 2.7.8.5 | 1590_._550_._peg_._394 | -
rxn10265_c: isoheptadecanoyl-Phosphatidylglycerophosphate phosphohydrolase | H2O + Diisoheptadecanoylphosphatidylglycerophosphate → Phosphate + H+ + Diisoheptadecanoylphosphatidylglycerol | cytosol | 3.1.3.27 | - | -
rxn10337_c: isoheptadecanoyl-cardiolipin synthase | 2 Diisoheptadecanoylphosphatidylglycerol → Glycerol + Isoheptadecanoylcardiolipin (B. subtilis) | cytosol | - | - | -
rxn10261_c: isotetradecanoyl-CDPdiacylglycerol:sn-glycerol-3-phosphate 3-phosphatidyltransferase | Glycerol-3-phosphate + CDP-1,2-diisotetradecanoylglycerol ⇌ CMP + Diisotetradecanoylphosphatidylglycerophosphate | cytosol | 2.7.8.5 | 1590_._550_._peg_._394 | -
rxn09108_c: Phosphatidylglycerol synthase (n-C12:0) | Glycerol-3-phosphate + CDP-1,2-didodecanoylglycerol ⇌ CMP + Phosphatidylglycerophosphate didodecanoyl | cytosol | 2.7.8.5 | 1590_._550_._peg_._394 | -
rxn09112_c: Phosphatidylglycerol synthase (n-C16:1) | Glycerol-3-phosphate + CDP-1,2-dihexadec-9-enoylglycerol ⇌ CMP + Phosphatidylglycerophosphate dihexadec-9-enoyl | cytosol | 2.7.8.5 | 1590_._550_._peg_._394 | -
rxn10205_c: isoheptadecanoyl-glycerol-3-phosphate O-acyltransferase | Glycerol-3-phosphate + fa11coa → CoA + 1-isoheptadecanoyl-sn-glycerol 3-phosphate | cytosol | 2.3.1.15 | - | -
rxn10214_c: isoheptadecanoyl-1-acylglycerol-3-phosphate O-acyltransferase | fa11coa + 1-isoheptadecanoyl-sn-glycerol 3-phosphate → CoA + H+ + 1,2-diisoheptadecanoyl-sn-glycerol 3-phosphate | cytosol | 2.3.1.51 | - | -
rxn10220_c: isoheptadecanoyl-phosphatidate cytidylyltransferase | CTP + 1,2-diisoheptadecanoyl-sn-glycerol 3-phosphate ⇌ PPi + H+ + CDP-1,2-diisoheptadecanoylglycerol | cytosol | 2.7.7.41 | 1590_._550_._peg_._1773 | -
rxn10226_c: isoheptadecanoyl-CDPdiacylglycerol-serine O-phosphatidyltransferase | L-Serine + CDP-1,2-diisoheptadecanoylglycerol → CMP + 2 H+ + Diisoheptadecanoylphosphatidylserine | cytosol | 2.7.8.8 | - | -
rxn10232_c: isoheptadecanoyl-phosphatidylserine decarboxylase | 2 H+ + Diisoheptadecanoylphosphatidylserine → CO2 + Diisoheptadecanoylphosphatidylethanolamine | cytosol | 4.1.1.65 | - | -
rxn10253_c: isoheptadecanoyl-Diacylglycerol kinase | ADP + 1,2-diisoheptadecanoyl-sn-glycerol 3-phosphate → ATP + 1,2-Diisoheptadecanoyl-sn-glycerol | cytosol | 2.7.1.107 | - | -
rxn10283_c: isoheptadecanoyl-UDP-glucosyltransferase (monoglucosyl) | UDP-glucose + 1,2-Diisoheptadecanoyl-sn-glycerol → UDP + Monoglucosyl-1,2 diisoheptadecanoylglycerol | cytosol | - | - | -
rxn10274_c: isoheptadecanoyl-UDP-glucosyltransferase (diglucosyl) | UDP-glucose + Monoglucosyl-1,2 diisoheptadecanoylglycerol → UDP + Diglucosyl-1,2 diisoheptadecanoylglycerol | cytosol | - | - | -
rxn10292_c: isoheptadecanoyl-lipoteichoic acid synthesis (n=24), linked, unsubstituted | 24 CDPglycerol + Diglucosyl-1,2 diisoheptadecanoylglycerol → 24 CMP + 24 H+ + Isoheptadecanoyllipoteichoic acid (n=24), linked, unsubstituted | cytosol | 2.7.8.12 | - | -
rxn10301_c: isoheptadecanoyl-lipoteichoic acid synthesis (n=24), linked, glucose substituted | 24 UDP-glucose + Isoheptadecanoyllipoteichoic acid (n=24), linked, unsubstituted ⇌ 24 UDP + Isoheptadecanoyllipoteichoic acid (n=24), linked, glucose substituted | cytosol | 2.4.1.52 | 1590_._550_._peg_._1016 or 1590_._550_._peg_._1024 or 1590_._550_._peg_._1025 or 1590_._550_._peg_._1026 | -
rxn10319_c: isoheptadecanoyl-lipoteichoic acid synthesis (n=24), unlinked, D-alanine substituted | 24 ATP + 24 D-Alanine + Isoheptadecanoyllipoteichoic acid (n=24), linked, unsubstituted → 24 PPi + 24 AMP + 48 H+ + Isoheptadecanoyllipoteichoic acid (n=24), linked, D-alanine substituted | cytosol | - | 1590_._550_._peg_._601 | -
rxn10310_c: isoheptadecanoyl-lipoteichoic acid synthesis (n=24), linked, N-acetylglucosamine substituted | 24 UDP-N-acetylglucosamine + Isoheptadecanoyllipoteichoic acid (n=24), linked, unsubstituted → 24 UDP + Isoheptadecanoyllipoteichoic acid (n=24), linked, N-acetyl-D-glucosamine | cytosol | 2.7.8.- | - | -
rxn08822_c: Lysophospholipase L2 (2-acylglycerophosphotidate, n-C18:0) | 2 H+ + Glycerol-3-phosphate + ocdca → H2O + 2-octadecanoyl-sn-glycerol 3-phosphate | cytosol | 3.1.1.5 | - | -
rxn09128_c: Phospholipase A1 (phosphatidate, n-C18:0) (periplasm) | H+ + ocdca + 2-octadecanoyl-sn-glycerol 3-phosphate → H2O + 1,2-dioctadecanoyl-sn-glycerol 3-phosphate | cytosol | 3.1.1.32 | - | -
rxn08311_c: CDP-diacylglycerol synthetase (n-C18:0) | CTP + 1,2-dioctadecanoyl-sn-glycerol 3-phosphate ⇌ PPi + H+ + CDP-1,2-dioctadecanoylglycerol | cytosol | 2.7.7.41 | 1590_._550_._peg_._1773 | -
rxn08299_c: diacylglycerol kinase (n-C18:0) | ADP + 1,2-dioctadecanoyl-sn-glycerol 3-phosphate → ATP + 1,2-Diacyl-sn-glycerol dioctadecanoyl | cytosol | 2.7.1.107 | - | -
rxn10282_c: stearoyl-UDP-glucosyltransferase (monoglucosyl) | UDP-glucose + 1,2-Diacyl-sn-glycerol dioctadecanoyl → UDP + Monoglucosyl-1,2 distearoylglycerol | cytosol | - | - | -
rxn10273_c: stearoyl-UDP-glucosyltransferase (diglucosyl) | UDP-glucose + Monoglucosyl-1,2 distearoylglycerol → UDP + Diglucosyl-1,2 distearoylglycerol | cytosol | - | - | -
rxn10291_c: stearoyl-lipoteichoic acid synthesis (n=24), linked, unsubstituted | 24 CDPglycerol + Diglucosyl-1,2 distearoylglycerol → 24 CMP + 24 H+ + Stearoyllipoteichoic acid (n=24), linked, unsubstituted | cytosol | 2.7.8.12 | - | -
rxn10300_c: stearoyl-lipoteichoic acid synthesis (n=24), linked, glucose substituted | 24 UDP-glucose + Stearoyllipoteichoic acid (n=24), linked, unsubstituted ⇌ 24 UDP + Stearoyllipoteichoic acid (n=24), linked, glucose substituted | cytosol | 2.4.1.52 | 1590_._550_._peg_._1016 or 1590_._550_._peg_._1024 or 1590_._550_._peg_._1025 or 1590_._550_._peg_._1026 | -
rxn10318_c: stearoyl-lipoteichoic acid synthesis (n=24), unlinked, D-alanine substituted | 24 ATP + 24 D-Alanine + Stearoyllipoteichoic acid (n=24), linked, unsubstituted → 24 PPi + 24 AMP + 48 H+ + Stearoyllipoteichoic acid (n=24), linked, D-alanine substituted | cytosol | - | 1590_._550_._peg_._601 | -
rxn10309_c: stearoyl-lipoteichoic acid synthesis (n=24), linked, N-acetylglucosamine substituted | 24 UDP-N-acetylglucosamine + Stearoyllipoteichoic acid (n=24), linked, unsubstituted → 24 UDP + Stearoyllipoteichoic acid (n=24), linked, N-acetyl-D-glucosamine | cytosol | 2.7.8.- | - | -
rxn10227_c: anteisoheptadecanoyl-CDPdiacylglycerol-serine O-phosphatidyltransferase | L-Serine + CDP-1,2-dianteisoheptadecanoylglycerol → CMP + 2 H+ + Dianteisoheptadecanoylphosphatidylserine | cytosol | 2.7.8.8 | - | -
rxn10233_c: anteisoheptadecanoyl-phosphatidylserine decarboxylase | 2 H+ + Dianteisoheptadecanoylphosphatidylserine → CO2 + Dianteisoheptadecanoylphosphatidylethanolamine | cytosol | 4.1.1.65 | - | -
rxn10254_c: anteisoheptadecanoyl-Diacylglycerol kinase | ADP + 1,2-dianteisoheptadecanoyl-sn-glycerol 3-phosphate → ATP + 1,2-Dianteisoheptadecanoyl-sn-glycerol | cytosol | 2.7.1.107 | - | -
rxn10284_c: anteisoheptadecanoyl-UDP-glucosyltransferase (monoglucosyl) | UDP-glucose + 1,2-Dianteisoheptadecanoyl-sn-glycerol → UDP + Monoglucosyl-1,2 dianteisoheptadecanoylglycerol | cytosol | - | - | -
rxn10275_c: anteisoheptadecanoyl-UDP-glucosyltransferase (diglucosyl) | UDP-glucose + Monoglucosyl-1,2 dianteisoheptadecanoylglycerol → UDP + Diglucosyl-1,2 dianteisoheptadecanoylglycerol | cytosol | - | - | -
rxn10293_c: anteisoheptadecanoyl-lipoteichoic acid synthesis (n=24), linked, unsubstituted | 24 CDPglycerol + Diglucosyl-1,2 dianteisoheptadecanoylglycerol → 24 CMP + 24 H+ + Anteisoheptadecanoyllipoteichoic acid (n=24), linked, unsubstituted | cytosol | 2.7.8.12 | - | -
rxn10302_c: anteisoheptadecanoyl-lipoteichoic acid synthesis (n=24), linked, glucose substituted | 24 UDP-glucose + Anteisoheptadecanoyllipoteichoic acid (n=24), linked, unsubstituted ⇌ 24 UDP + Anteisoheptadecanoyllipoteichoic acid (n=24), linked, glucose substituted | cytosol | 2.4.1.52 | 1590_._550_._peg_._1016 or 1590_._550_._peg_._1024 or 1590_._550_._peg_._1025 or 1590_._550_._peg_._1026 | -
rxn10320_c: anteisoheptadecanoyl-lipoteichoic acid synthesis (n=24), unlinked, D-alanine substituted | 24 ATP + 24 D-Alanine + Anteisoheptadecanoyllipoteichoic acid (n=24), linked, unsubstituted → 24 PPi + 24 AMP + 48 H+ + Anteisoheptadecanoyllipoteichoic acid (n=24), linked, D-alanine substituted | cytosol | - | 1590_._550_._peg_._601 | -
rxn10311_c: anteisoheptadecanoyl-lipoteichoic acid synthesis (n=24), linked, N-acetylglucosamine substituted | 24 UDP-N-acetylglucosamine + Anteisoheptadecanoyllipoteichoic acid (n=24), linked, unsubstituted → 24 UDP + Anteisoheptadecanoyllipoteichoic acid (n=24), linked, N-acetyl-D-glucosamine | cytosol | 2.7.8.- | - | -
rxn05451_c: 12-methyl-tetra-decanoyl-ACP:[acyl-carrier-protein] transferase | CoA + 2 H+ + 12-methyl-tetra-decanoyl-ACP ⇌ fa4coa + ACP | cytosol | 2.3.1.0 | 1590_._550_._peg_._2902 | -
rxn05455_c: 12-methyl-tridecanoyl-ACP:[acyl-carrier-protein] transferase | CoA + 2 H+ + 12-methyl-tridecanoyl-ACP ⇌ fa1coa + ACP | cytosol | 2.3.1.0 | 1590_._550_._peg_._2902 | -
rxn05454_c: 15-methyl-hexa-decanoyl-ACP:[acyl-carrier-protein] transferase | CoA + 2 H+ + 15-methyl-hexa-decanoyl-ACP ⇌ fa11coa + ACP | cytosol | 2.3.1.0 | 1590_._550_._peg_._2902 | -
rxn05456_c: 14-methyl-pentadecanoyl-ACP:[acyl-carrier-protein] transferase | CoA + 2 H+ + 14-methyl-pentadecanoyl-ACP ⇌ fa6coa + ACP | cytosol | 2.3.1.0 | 1590_._550_._peg_._2902 | -
rxn05383_c: 3-methylbutanoyl-CoA:[acyl-carrier-protein] transferase | Isovaleryl-CoA + ACP ⇌ CoA + H+ + isovaleryl-ACP | cytosol | 2.3.1.0 | 1590_._550_._peg_._2902 | -
rxn05384_c: 3-methylbutanoyl-ACP:malonyl-[acyl-carrier-protein] C-acyltransferase (decarboxylating) | Malonyl-acyl-carrierprotein- + isovaleryl-ACP → CO2 + ACP + 5-methyl-3-oxo-hexanoyl-ACP | cytosol | 2.3.1.0 | (1590_._550_._peg_._2445 or 1590_._550_._peg_._2904) and 1590_._550_._peg_._2900 | -
rxn05385_c: 5-methyl-3-oxo-hexanoyl-ACP:NADP+ oxidoreductase | NADPH + H+ + 5-methyl-3-oxo-hexanoyl-ACP → NADP + 5-methyl-3-hydroxy-hexanoyl-ACP | cytosol | 1.1.1.0 | - | -
rxn05386_c: 5-methyl-3-hydroxy-hexanoyl-ACP hydro-lyase | 5-methyl-3-hydroxy-hexanoyl-ACP → H2O + 5-methyl-trans-hex-2-enoyl-ACP | cytosol | 4.2.1.0 | - | -
rxn05439_c: 5-methyl-trans-hex-2-enoyl-ACP:NAD+ oxidoreductase (A-specific) | NADH + H+ + 5-methyl-trans-hex-2-enoyl-ACP → NAD + 5-methyl-hexanoyl-ACP | cytosol | 1.3.1.0 | 1590_._550_._peg_._2894 | -
rxn05388_c: 5-methyl-hexanoyl-ACP:malonyl-[acyl-carrier-protein] C-acyltransferase (decarboxylating) | Malonyl-acyl-carrierprotein- + 5-methyl-hexanoyl-ACP → CO2 + ACP + 7-methyl-3-oxo-octanoyl-ACP | cytosol | 2.3.1.0 | (1590_._550_._peg_._2445 or 1590_._550_._peg_._2904) and 1590_._550_._peg_._2900 | -
rxn05389_c: 7-methyl-3-oxo-octanoyl-ACP:NADP+ oxidoreductase | NADPH + H+ + 7-methyl-3-oxo-octanoyl-ACP → NADP + 7-methyl-3-hydroxy-octanoyl-ACP | cytosol | 1.1.1.0 | - | -
rxn05390_c: 7-methyl-3-hydroxy-octanoyl-ACP hydro-lyase | 7-methyl-3-hydroxy-octanoyl-ACP → H2O + 7-methyl-trans-oct-2-enoyl-ACP | cytosol | 4.2.1.0 | - | -
rxn05440_c: 7-methyl-trans-oct-2-enoyl-ACP:NAD+ oxidoreductase (A-specific) | NADH + H+ + 7-methyl-trans-oct-2-enoyl-ACP → NAD + 7-methyl-octanoyl-ACP | cytosol | 1.3.1.0 | 1590_._550_._peg_._2894 | -
rxn05392_c: 7-methyl-octanoyl-ACP:malonyl-[acyl-carrier-protein] C-acyltransferase (decarboxylating) | Malonyl-acyl-carrierprotein- + 7-methyl-octanoyl-ACP → CO2 + ACP + 9-methyl-3-oxo-decanoyl-ACP | cytosol | 2.3.1.0 | (1590_._550_._peg_._2445 or 1590_._550_._peg_._2904) and 1590_._550_._peg_._2900 | -
rxn05393_c: 9-methyl-3-oxo-decanoyl-ACP:NADP+ oxidoreductase | NADPH + H+ + 9-methyl-3-oxo-decanoyl-ACP → NADP + 9-methyl-3-hydroxy-decanoyl-ACP | cytosol | 1.1.1.0 | - | -
rxn05394_c: 9-methyl-3-hydroxy-decanoyl-ACP hydro-lyase | 9-methyl-3-hydroxy-decanoyl-ACP → H2O + 9-methyl-trans-dec-2-enoyl-ACP | cytosol | 4.2.1.0 | - | -
rxn05441_c: 9-methyl-trans-dec-2-enoyl-ACP:NAD+ oxidoreductase (A-specific) | NADH + H+ + 9-methyl-trans-dec-2-enoyl-ACP → NAD + 9-methyl-decanoyl-ACP | cytosol | 1.3.1.0 | 1590_._550_._peg_._2894 | -
rxn05396_c: 9-methyl-decanoyl-ACP:malonyl-[acyl-carrier-protein] C-acyltransferase (decarboxylating) | Malonyl-acyl-carrierprotein- + 9-methyl-decanoyl-ACP → CO2 + ACP + 11-methyl-3-oxo-dodecanoyl-ACP | cytosol | 2.3.1.0 | (1590_._550_._peg_._2445 or 1590_._550_._peg_._2904) and 1590_._550_._peg_._2900 | -
rxn05397_c: 11-methyl-3-oxo-dodecanoyl-ACP:NADP+ oxidoreductase | NADPH + H+ + 11-methyl-3-oxo-dodecanoyl-ACP → NADP + 11-methyl-3-hydroxy-dodecanoyl-ACP | cytosol | 1.1.1.0 | - | -
rxn05398_c: 11-methyl-3-hydroxy-dodecanoyl-ACP hydro-lyase | 11-methyl-3-hydroxy-dodecanoyl-ACP → H2O + 11-methyl-trans-dodec-2-enoyl-ACP | cytosol | 4.2.1.0 | - | -
rxn05442_c: 11-methyl-trans-dodec-2-enoyl-ACP:NAD+ oxidoreductase (A-specific) | NADH + H+ + 11-methyl-trans-dodec-2-enoyl-ACP → NAD + 11-methyl-dodecanoyl-ACP | cytosol | 1.3.1.0 | 1590_._550_._peg_._2894 | -
rxn05400_c: 11-methyl-dodecanoyl-ACP:malonyl-[acyl-carrier-protein] C-acyltransferase (decarboxylating) | Malonyl-acyl-carrierprotein- + 11-methyl-dodecanoyl-ACP → CO2 + ACP + 13-methyl-3-oxo-tetra-decanoyl-ACP | cytosol | 2.3.1.0 | (1590_._550_._peg_._2445 or 1590_._550_._peg_._2904) and 1590_._550_._peg_._2900 | -
rxn05401_c: 13-methyl-3-oxo-tetra-decanoyl-ACP:NADP+ oxidoreductase | NADPH + H+ + 13-methyl-3-oxo-tetra-decanoyl-ACP → NADP + 13-methyl-3-hydroxy-tetra-decanoyl-ACP | cytosol | 1.1.1.0 | - | -
rxn05402_c: 13-methyl-3-hydroxy-tetra-decanoyl-ACP hydro-lyase | 13-methyl-3-hydroxy-tetra-decanoyl-ACP → H2O + 13-methyl-trans-tetra-dec-2-enoyl-ACP | cytosol | 4.2.1.0 | - | -
rxn05443_c: 13-methyl-trans-tetra-dec-2-enoyl-ACP:NAD+ oxidoreductase (A-specific) | NADH + H+ + 13-methyl-trans-tetra-dec-2-enoyl-ACP → NAD + 13-methyl-tetra-decanoyl-ACP | cytosol | 1.3.1.0 | 1590_._550_._peg_._2894 | -
rxn05404_c: 13-methyl-tetra-decanoyl-ACP:malonyl-[acyl-carrier-protein] C-acyltransferase (decarboxylating) | Malonyl-acyl-carrierprotein- + 13-methyl-tetra-decanoyl-ACP → CO2 + ACP + 15-methyl-3-oxo-hexa-decanoyl-ACP | cytosol | 2.3.1.0 | (1590_._550_._peg_._2445 or 1590_._550_._peg_._2904) and 1590_._550_._peg_._2900 | -
rxn05405_c: 15-methyl-3-oxo-hexa-decanoyl-ACP:NADP+ oxidoreductase | NADPH + H+ + 15-methyl-3-oxo-hexa-decanoyl-ACP → NADP + 15-methyl-3-hydroxy-hexa-decanoyl-ACP | cytosol | 1.1.1.0 | - | -
rxn05406_c: 15-methyl-3-hydroxy-hexa-decanoyl-ACP hydro-lyase | 15-methyl-3-hydroxy-hexa-decanoyl-ACP → H2O + 15-methyl-trans-hexa-dec-2-enoyl-ACP | cytosol | 4.2.1.0 | - | -
rxn05444_c: 15-methyl-trans-hexa-dec-2-enoyl-ACP:NAD+ oxidoreductase (A-specific) | NADH + H+ + 15-methyl-trans-hexa-dec-2-enoyl-ACP → NAD + 15-methyl-hexa-decanoyl-ACP | cytosol | 1.3.1.0 | 1590_._550_._peg_._2894 | -
rxn05360_c: 4-methyl-3-oxo-hexanoyl-ACP:NADP+ oxidoreductase | NADPH + H+ + 4-methyl-3-oxo-hexanoyl-ACP → NADP + 4-methyl-3-hydroxy-hexanoyl-ACP | cytosol | 1.1.1.0 | - | -
rxn05361_c: 4-methyl-3-hydroxy-hexanoyl-ACP hydro-lyase | 4-methyl-3-hydroxy-hexanoyl-ACP → H2O + 4-methyl-trans-hex-2-enoyl-ACP | cytosol | 4.2.1.0 | - | -
rxn05433_c: 4-methyl-trans-hex-2-enoyl-ACP:NAD+ oxidoreductase (A-specific) | NADH + H+ + 4-methyl-trans-hex-2-enoyl-ACP → NAD + 4-methyl-hexanoyl-ACP | cytosol | 1.3.1.0 | 1590_._550_._peg_._2894 | -
rxn05363_c: 4-methyl-hexanoyl-ACP:malonyl-[acyl-carrier-protein] C-acyltransferase (decarboxylating) | Malonyl-acyl-carrierprotein- + 4-methyl-hexanoyl-ACP → CO2 + ACP + 6-methyl-3-oxo-octanoyl-ACP | cytosol | 2.3.1.0 | (1590_._550_._peg_._2445 or 1590_._550_._peg_._2904) and 1590_._550_._peg_._2900 | -
rxn05364_c: 6-methyl-3-oxo-octanoyl-ACP:NADP+ oxidoreductase | NADPH + H+ + 6-methyl-3-oxo-octanoyl-ACP → NADP + 6-methyl-3-hydroxy-octanoyl-ACP | cytosol | 1.1.1.0 | - | -
rxn05365_c: 6-methyl-3-hydroxy-octanoyl-ACP hydro-lyase | 6-methyl-3-hydroxy-octanoyl-ACP → H2O + 6-methyl-trans-oct-2-enoyl-ACP | cytosol | 4.2.1.0 | - | -
rxn05434_c: 6-methyl-trans-oct-2-enoyl-ACP:NAD+ oxidoreductase (A-specific) | NADH + H+ + 6-methyl-trans-oct-2-enoyl-ACP → NAD + 6-methyl-octanoyl-ACP | cytosol | 1.3.1.0 | 1590_._550_._peg_._2894 | -
rxn05367_c: 6-methyl-octanoyl-ACP:malonyl-[acyl-carrier-protein] C-acyltransferase (decarboxylating) | Malonyl-acyl-carrierprotein- + 6-methyl-octanoyl-ACP → CO2 + ACP + 8-methyl-3-oxo-decanoyl-ACP | cytosol | 2.3.1.0 | (1590_._550_._peg_._2445 or 1590_._550_._peg_._2904) and 1590_._550_._peg_._2900 | -
rxn05368_c: 8-methyl-3-oxo-decanoyl-ACP:NADP+ oxidoreductase | NADPH + H+ + 8-methyl-3-oxo-decanoyl-ACP → NADP + 8-methyl-3-hydroxy-decanoyl-ACP | cytosol | 1.1.1.0 | - | -
rxn05369_c: 8-methyl-3-hydroxy-decanoyl-ACP hydro-lyase | 8-methyl-3-hydroxy-decanoyl-ACP → H2O + 8-methyl-trans-dec-2-enoyl-ACP | cytosol | 4.2.1.0 | - | -
rxn05435_c: 8-methyl-trans-dec-2-enoyl-ACP:NAD+ oxidoreductase (A-specific) | NADH + H+ + 8-methyl-trans-dec-2-enoyl-ACP → NAD + 8-methyl-decanoyl-ACP | cytosol | 1.3.1.0 | 1590_._550_._peg_._2894 | -
rxn05371_c: 8-methyl-decanoyl-ACP:malonyl-[acyl-carrier-protein] C-acyltransferase (decarboxylating) | Malonyl-acyl-carrierprotein- + 8-methyl-decanoyl-ACP → CO2 + ACP + 10-methyl-3-oxo-dodecanoyl-ACP | cytosol | 2.3.1.0 | (1590_._550_._peg_._2445 or 1590_._550_._peg_._2904) and 1590_._550_._peg_._2900 | -
rxn05372_c: 10-methyl-3-oxo-dodecanoyl-ACP:NADP+ oxidoreductase | NADPH + H+ + 10-methyl-3-oxo-dodecanoyl-ACP → NADP + 10-methyl-3-hydroxy-dodecanoyl-ACP | cytosol | 1.1.1.0 | - | -
rxn05373_c: 10-methyl-3-hydroxy-dodecanoyl-ACP hydro-lyase | 10-methyl-3-hydroxy-dodecanoyl-ACP → H2O + 10-methyl-trans-dodec-2-enoyl-ACP | cytosol | 4.2.1.0 | - | -